One subsystem of bin.1.permissive (franciscozorrilla/metaGEM), a genome-scale metabolic model of an organism or community that the file does not name: 3 reactions and 1 gene.
The model file names no subsystems; reactions are grouped by the subsystem or pathway that their identifiers have in BiGG, VMH, KEGG or MetaCyc, so a group may be only a fragment of its pathway.

reaction | equation | compartment | EC | gene rule | PMID
Mevalonate kinase  atp | ATP + R Mevalonate -> ADP + H+ + R 5 Phosphomevalonate | cytosol | 2.7.1.36 | - | -
Phosphomevalonate kinase | ATP + R 5 Phosphomevalonate -> ADP + R 5 Diphosphomevalonate | cytosol | 2.7.4.2 | - | -
Diphosphomevalonate decarboxylase | ATP + R 5 Diphosphomevalonate -> ADP + CO2 + Isopentenyl diphosphate + Phosphate | cytosol | 4.1.1.33 | NODE_103_length_6135_cov_3_187500 | -

Subsystem: Sterol Biosynthesis